Cardiolipin Biosynthesis CL(i-12:0/i-13:0/i-19:0/i-18:0) (SMP0051632, PW052540)

Organism: Homo sapiens
Category: Disease

Description:
Cardiolipin (CL) is an important component of the inner mitochondrial membrane where it constitutes about 20% of the total lipid composition. It is essential for the optimal function of numerous enzymes that are involved in mitochondrial energy metabolism. (Wikipedia) Cardiolipin biosynthesis occurs mainly in the mitochondria, but there also exists an alternative synthesis route for CDP-diacylglycerol that takes place in the endoplasmic reticulum. This second route may supplement this pathway. All membrane-localized enzymes are coloured dark green in the image. First, dihydroxyacetone phosphate (or glycerone phosphate) from glycolysis is used by the cytosolic enzyme glycerol-3-phosphate dehydrogenase [NAD(+)] to synthesize sn-glycerol 3-phosphate. Second, the mitochondrial outer membrane enzyme glycerol-3-phosphate acyltransferase esterifies an acyl-group to the sn-1 position of sn-glycerol 3-phosphate to form 1-acyl-sn-glycerol 3-phosphate (lysophosphatidic acid or LPA). Third, the enzyme 1-acyl-sn-glycerol-3-phosphate acyltransferase converts LPA into phosphatidic acid (PA or 1,2-diacyl-sn-glycerol 3-phosphate) by esterifying an acyl-group to the sn-2 position of the glycerol backbone. PA is then transferred to the inner mitochondrial membrane to continue cardiolipin synthesis. Fourth, magnesium-dependent phosphatidate cytidylyltransferase catalyzes the conversion of PA into CDP-diacylglycerol. Fifth, CDP-diacylglycerol--glycerol-3-phosphate 3-phosphatidyltransferase synthesizes phosphatidylglycerophosphate (PGP). Sixth, phosphatidylglycerophosphatase and protein-tyrosine phosphatase dephosphorylates PGP to form phosphatidylglycerol (PG). Last, cardiolipin synthase catalyzes the synthesis of cardiolipin by transferring a phosphatidyl group from a second CDP-diacylglycerol to PG. It requires a divalent metal cation cofactor. Newly synthesized cardiolipins undergo remodeling, a process carried out by the enzyme tafazzin. A mutated tafazzin gene disrupts this post-synthetic remodeling and causes Barth syndrome (BTHS), an X-linked human disease (PMID: 16973164). BTHS patients seem to lack acyl specificity and consequently, many potential cardiolipin species can exist (PMID: 16226238).

Proteins:
Phosphatidate cytidylyltransferase 2 (CDS2, O95674); Cardiolipin synthase (CRLS1, Q9UJA2); CDP-diacylglycerol--glycerol-3-phosphate 3-phosphatidyltransferase, mitochondrial (PGS1, Q32NB8); Glycerol-3-phosphate acyltransferase 1, mitochondrial (GPAM, Q9HCL2); Glycerol-3-phosphate dehydrogenase [NAD(+)], cytoplasmic (GPD1, P21695); Phosphatidylglycerophosphatase and protein-tyrosine phosphatase 1 (PTPMT1, Q8WUK0); 1-acyl-sn-glycerol-3-phosphate acyltransferase epsilon (AGPAT5, Q9NUQ2)

Metabolites:
CDP-DG(i-12:0/i-13:0); CDP-DG(i-19:0/i-18:0); CL(i-12:0/i-13:0/i-19:0/i-18:0); Coenzyme A; Cytidine monophosphate; Cytidine triphosphate; Dihydroxyacetone phosphate; Glycerol 3-phosphate; Hydrogen Ion; Isododecanoyl-CoA; Isotridecanoyl-CoA; LPA(i-12:0/0:0); NAD; NADH; PA(i-12:0/i-13:0); PG(i-12:0/i-13:0); PGP(i-12:0/i-13:0); Phosphate; Pyrophosphate; Water

Reactions and transport:
1. NADH + Dihydroxyacetone phosphate + Hydrogen Ion => NAD + Glycerol 3-phosphate; enzyme: Glycerol-3-phosphate dehydrogenase [NAD(+)], cytoplasmic (GPD1)
2. Isododecanoyl-CoA + Glycerol 3-phosphate => Coenzyme A + LPA(i-12:0/0:0); enzyme: Glycerol-3-phosphate acyltransferase 1, mitochondrial (GPAM)
3. LPA(i-12:0/0:0) + Isotridecanoyl-CoA => PA(i-12:0/i-13:0) + Coenzyme A; enzyme: 1-acyl-sn-glycerol-3-phosphate acyltransferase epsilon (AGPAT5)
4. PA(i-12:0/i-13:0) + Cytidine triphosphate => Pyrophosphate + CDP-DG(i-12:0/i-13:0); enzyme: Phosphatidate cytidylyltransferase 2 (CDS2); EC 2.7.7.41
5. CDP-DG(i-12:0/i-13:0) + Glycerol 3-phosphate => Cytidine monophosphate + PGP(i-12:0/i-13:0); enzyme: CDP-diacylglycerol--glycerol-3-phosphate 3-phosphatidyltransferase, mitochondrial (PGS1); EC 2.7.8.5
6. Water + PGP(i-12:0/i-13:0) => PG(i-12:0/i-13:0) + Phosphate; enzyme: Phosphatidylglycerophosphatase and protein-tyrosine phosphatase 1 (PTPMT1)
7. PG(i-12:0/i-13:0) + CDP-DG(i-19:0/i-18:0) => Cytidine monophosphate + CL(i-12:0/i-13:0/i-19:0/i-18:0); enzyme: Cardiolipin synthase (CRLS1)

Linked pathways:
Glycolysis via Dihydroxyacetone phosphate

References:
PMID 16678169, PMID 21173190, PMID 22409430, PMID 18238778, PMID 16460752, PMID 24549054, PMID 7772607, PMID 14702039, PMID 17974005